Exchange and demand reactions in Escherichia coli str. K-12 substr. MG1655
Subsystem of OAcetModel (HelgeMonsson/MasterThesis), a genome-scale metabolic model of Escherichia coli str. K-12 substr. MG1655. It holds 331 reactions.

Boundary reactions, extracellular space, leaves the system: (R)-Propane-1,2-diol; (S)-Propane-1,2-diol; 1,4-alpha-D-glucan; 1,5-Diaminopentane; 2',3'-Cyclic AMP; 2',3'-Cyclic CMP; 2',3'-Cyclic GMP; 2',3'-Cyclic UMP; 2,3-diaminopropionate; Meso-2,6-Diaminoheptanedioate; 2-Dehydro-3-deoxy-D-gluconate; 2 Deoxy D glucose; 3,4-Dihydroxyphenylacetaldehyde; 3 AMP; 3 CMP; Guanosine 3 phosphate; 3-hydroxycinnamic acid; 3-Hydroxypropanoate; 3-(3-hydroxy-phenyl)propionate; 3 UMP; 4-Aminobutanoate; 4-aminobenzoyl-glutamate; 4-Hydroxyphenylacetaldehyde; 5-Dehydro-D-gluconate; 5-Methylthio-D-ribose; L-alanine-D-glutamate-meso-2,6-diaminoheptanedioate-D-alanine; L-alanine-D-glutamate-meso-2,6-diaminoheptanedioate; L-alanine-D-glutamate; L-alanine-L-glutamate; Acetoacetate; Acetaldehyde; N-Acetyl-D-galactosamine 1-phosphate; N-Acetyl-D-galactosamine; N-Acetyl-D-glucosamine 1-phosphate; N-Acetyl-D-glucosamine; N-Acetyl-D-mannosamine; N-Acetylmuramate; N-Acetylneuraminate; O-Acetyl-L-serine; Adenine; Adenosine; Adenosylcobalamin; Silver; Agmatine; 2-Oxoglutarate; Beta-Alanine; D-Alanine; L-Alanine; D-Alanyl-D-alanine; D-Allose; Allantoin; AMP; N-Acetyl-D-glucosamine(anhydrous)N-Acetylmuramic acid; L-Arabinose; Arbutin; Aerobactin minus Fe3; Aerobactin; L-Arginine; L-Ascorbate; L-Asparagine; Arsenite; L-Aspartate; Biotin; Butyrate (n-C4:0); Butanesulfonate; Cobinamide; Cob(I)alamin; Cadmium; Cellobiose; Cys Gly; Methane; Choline; N,N'-diacetylchitobiose; Citrate; Chloramphenicol; CMP; Coprogen; Coprogen unloaded (no Fe(III)); D-Carnitine; L-Carnitine; Cesium ion; Cytosine; Cu+; Hydrogen cyanide; Cyanate; D-Cysteine; L-Cysteine; Cytidine; Deoxyadenosine; DAMP; Decanoate (n-C10:0); DCMP; Deoxycytidine; Dodecanoate (n-C12:0); DGMP; Deoxyguanosine; Dihydroxyacetone; 2,3-Dihydroxypropane-1-sulfonate; DIMP C10H12N4O7P; Deoxyinosine; Dimethyl sulfide; Dimethyl sulfoxide; Dopamine; Doxorubicin; DTMP; DUMP; Deoxyuridine; D-Xylonate; (enterobacterial common antigen)x4 core oligosaccharide lipid A; Phosphoethanolamine KDO(2)-lipid (A); Enterochelin; Ethanolamine; Ethanesulfonate; Ethanol; D-Fructose 6-phosphate; Flavin adenine dinucleotide oxidized; Formaldehyde; Fe(III)dicitrate; Ferric 2,3-dihydroxybenzoylserine; Fe(III)hydroxamate; Fe(III)hydoxamate, unloaded; Ferrichrome; Ferrichrome minus Fe(III); Fe-enterobactin; Generic ferrioxamine-Fe-III; Ferroxamine minus Fe(3); FMN; Formate; D-Fructose; Fructoselysine; D-Fructuronate; L-Fucose; Fumarate; Fusidic acid; D-Glucose 1-phosphate; Sn-Glycero-3-phosphocholine; Sn-Glycero-3-phosphoethanolamine; Glycerophosphoglycerol; Sn-Glycero-3-phospho-1-inositol; Glycerophosphoserine; D-Glucose 6-phosphate; Alpha-D-Galactose 1-phosphate; Beta D-Galactose; D-Galactose; D-Galactarate; D-Galactonate; L-Galactonate; Galactitol; D-Galacturonate; D-Glucosamine 6-phosphate.

Boundary reactions, extracellular space, leaves the system: D-Glucosamine; Gamma-butyrobetaine; GDP; D-Glucose; D-Gluconate; D-Glucarate; D-Glucuronate 1-phosphate; D-Glucuronate; L-Glutamine; L-Glutamate; Glycine; D-Glyceraldehyde; Glycine betaine; Glycerol 2-phosphate; Glycerol 3-phosphate; (R)-Glycerate; Glycerol; Glycolate; GMP; Guanosine; Oxidized glutathione; Reduced glutathione; GTP; Guanine; Hydrogen; Hydrogen peroxide; Hydrogen sulfide; Hepta-acylated core oligosaccharide lipid A (E. coli); Hepta-acylated KDO(2)-lipid (A); Hexadecanoate (n-C16:0); Hexadecenoate (n-C16:1); Mercury charged 2; L-Histidine; L-Homoserine; Hexanoate (n-C6:0); Hypoxanthine; L-Idonate; L-Isoleucine; IMP; Indole; Myo-Inositol; Inosine; Isethionic acid; D-Lactate; L-Lactate; Lactose; L-Leucine; Lipoate; L-Lysine; L-Lyxose; D-Malate; L-Malate; Maltose; Maltohexaose; Maltopentaose; Maltotriose; Maltotetraose; D-Mannose 6-phosphate; D-Mannose; 2(alpha-D-Mannosyl)-D-glycerate; Melibiose; Methanol; Methylphosphonic acid; D-Methionine; L-Methionine; 1-O-methyl-Beta-D-glucuronate; L-methionine-R-sulfoxide; L-Methionine Sulfoxide; Minocycline; Myo-Inositol hexakisphosphate; S-Methyl-L-methionine; D-Mannitol; Methanesulfonate; (2R,4S)-2-methyl-2,3,3,4-tetrahydroxytetrahydrofuran; Nitrous oxide; Nicotinate; NMN; Nitrite; Nitrate; Nitric oxide; Novobiocin; Superoxide anion; Octadecanoate (n-C18:0); Octadecenoate (n-C18:1); Octanoate (n-C8:0); Ornithine; Orotate; Phenylacetaldehyde; Phenethylamine; L-Phenylalanine; Protoheme; (R)-Pantothenate; Propionate (n-C3:0); Propanal; Phenylpropanoate; Phosphonate; L-Proline; L-Prolinylglycine; Psicoselysine; O-Phospho-L-serine; Putrescine; Pyridoxamine; Pyridoxal; Pyridoxine; Pyruvate; Quinate; Alpha-D-Ribose 5-phosphate; Rifampin; D-Ribose; L-Rhamnose; D-Sorbitol; D-Serine; L-Serine; Shikimate; Sulfur dioxide; Sulfite; Spermidine; Sulphoquinovose; Succinate; Sucrose; Sulfoacetate; D-tartrate; L-tartrate; Taurine; Thiocyanate; Thiamin; L-Threonine; L-Threonine O-3-phosphate; Thymine; Thymidine; Trimethylamine; Trimethylamine N-oxide; Trehalose; L-Tryptophan; Thiosulfate; Tetradecanoate (n-C14:0); Tetradecenoate (n-C14:1); Tetracycline; Tyramine; L-Tyrosine; Phosphotyrosine; UDP-N-acetyl-D-glucosamine; UDP-N-acetyl-D-galactosamine; UDPglucose; UDPgalactose; UDP-D-glucuronate; UMP; Uracil; Urate; Urea.

Boundary reactions, extracellular space, leaves the system: Uridine; L-Valine; Xanthine; Xanthosine 5'-phosphate; Xanthosine; D-Xylose; L-Xylulose.

Boundary reactions, extracellular space, both ways: Acetate; Calcium; Chloride; CO2; Co2+; Copper; Fe2+; Fe3+; H2O; H+; Potassium; Magnesium; Manganese; Molybdate; Sodium; Ammonium; Nickel; O2; Phosphate; Selenate; Selenite; Sulfate; Tungstate; Zinc.